Purine metabolism in Bacteroides ovatus
Subsystem of Bacteroides_ovatus_MODEL (pavan-kumar-s/community_modelling), a genome-scale metabolic model of Bacteroides ovatus. It holds 64 reactions and 51 genes.
The model file names no subsystems; reactions are grouped by the subsystem or pathway that their identifiers have in BiGG, VMH, KEGG or MetaCyc, so a group may be only a fragment of its pathway.

- ATP + AMP + H+ <-> 2 ADP in the cytosol. ATP:AMP phosphotransferase (EC 2.7.4.3), encoded by Bacteroides_ovatus.CDS.2087. Rhea 12976; KEGG R00127; MetaNetX MNXR95450.
- ATP + Sulfate <-> PPi + APS in the cytosol. ATP:sulfate adenylyltransferase (EC 2.7.7.4), encoded by Bacteroides_ovatus.CDS.3344 or Bacteroides_ovatus.CDS.3343. Rhea 18136; KEGG R00529; MetaNetX MNXR104240.
- ATP + APS -> ADP + 3-phosphoadenylylsulfate + H+ in the cytosol. ATP:adenylylsulfate 3'-phosphotransferase (EC 2.7.1.25), encoded by Bacteroides_ovatus.CDS.3345. KEGG R00509; MetaNetX MNXR95159.
- H2O + XTP -> PPi + 2 H+ + XMP in the cytosol. XTP pyrophosphohydrolase (EC 3.6.1.19, 3.6.1.-, 3.6.1.66), encoded by Bacteroides_ovatus.CDS.289. Rhea 28611, 28613; KEGG R02720; MetaNetX MNXR138659, MNXR102051.
- H2O + ATP + L-Glutamine + XMP -> PPi + AMP + L-Glutamate + 3 H+ + GMP in the cytosol. Xanthosine-5'-phosphate:L-glutamine amido-ligase (AMP-forming) (EC 6.3.5.2), encoded by (Bacteroides_ovatus.CDS.2199 and Bacteroides_ovatus.CDS.1087) or (Bacteroides_ovatus.CDS.2199 and Bacteroides_ovatus.CDS.1087). Rhea 11681, 11683; KEGG R01231; MetaNetX MNXR138486, MNXR100384.
- H2O + GMP -> Phosphate + Guanosine in the cytosol. Guanosine 5'-monophosphate phosphohydrolase (EC 3.1.3.5), encoded by Bacteroides_ovatus.CDS.4423 or (Bacteroides_ovatus.CDS.4936 and Bacteroides_ovatus.CDS.3272 and Bacteroides_ovatus.CDS.4935) or Bacteroides_ovatus.CDS.2848. Rhea 27715, 27717; KEGG R01227; MetaNetX MNXR100381.
- Phosphate + Guanosine <-> Guanine + Ribose 1-phosphate in the cytosol. guanosine:phosphate alpha-D-ribosyltransferase (EC 2.4.2.1, 2.4.2.15), encoded by Bacteroides_ovatus.CDS.5014 and Bacteroides_ovatus.CDS.1912. Rhea 13236; KEGG R02147; MetaNetX MNXR103345.
- PRPP + Guanine -> PPi + H+ + GMP in the cytosol. GMP:diphosphate 5-phospho-alpha-D-ribosyltransferase (EC 2.4.2.22, 2.4.2.7, 2.4.2.8), encoded by Bacteroides_ovatus.CDS.2088. Rhea 25427; KEGG R01229; MetaNetX MNXR100409.
- ATP + H+ + GMP <-> ADP + GDP in the cytosol. ATP:GMP phosphotransferase (EC 2.7.4.8), encoded by Bacteroides_ovatus.CDS.4218. Rhea 20783; KEGG R00332; MetaNetX MNXR100144.
- Phosphate + Deoxyguanosine <-> Guanine + deoxyribose-1-phosphate in the cytosol. Deoxyguanosine:orthophosphate ribosyltransferase (EC 2.4.2.1, 2.4.2.4), encoded by Bacteroides_ovatus.CDS.5014 and Bacteroides_ovatus.CDS.1912. Rhea 27741; KEGG R01969; MetaNetX MNXR138729, MNXR103346.
- H2O + H+ + Guanine -> NH3 + XAN in the cytosol. Guanine aminohydrolase (EC 3.5.4.3), encoded by Bacteroides_ovatus.CDS.1532. Rhea 14668, 14666; KEGG R01676; MetaNetX MNXR100464.
- PRPP + XAN -> PPi + H+ + XMP in the cytosol. XMP:pyrophosphate phosphoribosyltransferase (EC 2.4.2.22, 2.4.2.8), encoded by Bacteroides_ovatus.CDS.3331. Rhea 10802, 10803; KEGG R02142; MetaNetX MNXR138922, MNXR105243.
- H2O + XMP -> Phosphate + Xanthosine in the cytosol. Xanthosine 5'-phosphate phosphohydrolase (EC 3.1.3.5), encoded by Bacteroides_ovatus.CDS.4423 or (Bacteroides_ovatus.CDS.4936 and Bacteroides_ovatus.CDS.3272 and Bacteroides_ovatus.CDS.4935) or Bacteroides_ovatus.CDS.2848. Rhea 28533, 28531; KEGG R02719; MetaNetX MNXR138658, MNXR102029.
- Phosphate + Xanthosine <-> XAN + Ribose 1-phosphate in the cytosol. Xanthosine:orthophosphate ribosyltransferase (EC 2.4.2.1, 2.4.2.-), encoded by Bacteroides_ovatus.CDS.5014 and Bacteroides_ovatus.CDS.1912. Rhea 27639, 27641; KEGG R02297; MetaNetX MNXR103349.
- Phosphate + Inosine <-> HYXN + Ribose 1-phosphate in the cytosol. inosine:phosphate alpha-D-ribosyltransferase (EC 2.4.2.1, 2.4.2.15), encoded by Bacteroides_ovatus.CDS.5014 and Bacteroides_ovatus.CDS.1912. Rhea 27649; KEGG R01863; MetaNetX MNXR103347.
- PRPP + HYXN -> PPi + H+ + IMP in the cytosol. IMP:diphosphate phospho-D-ribosyltransferase (EC 2.4.2.8), encoded by Bacteroides_ovatus.CDS.2088. Rhea 17975, 17976; KEGG R01132; MetaNetX MNXR100752.
- GTP + L-Aspartate + IMP -> Phosphate + GDP + 2 H+ + Adenylosuccinate in the cytosol. IMP:L-aspartate ligase (GDP-forming) (EC 6.3.4.4), encoded by Bacteroides_ovatus.CDS.3405. Rhea 15756, 15754; KEGG R01135; MetaNetX MNXR95495, MNXR140004.
- Adenylosuccinate <-> AMP + Fumarate in the cytosol. N6-(1,2-dicarboxyethyl)AMP AMP-lyase (fumarate-forming) (EC 4.3.2.2), encoded by Bacteroides_ovatus.CDS.5367 or Bacteroides_ovatus.CDS.5367. Rhea 16856; KEGG R01083; MetaNetX MNXR140008, MNXR95493.
- SAICAR <-> H+ + Fumarate + AICAR in the cytosol. 1-(5'-Phosphoribosyl)-5-amino-4-(N-succinocarboxamide)-imidazole AMP-lyase (EC 4.3.2.2), encoded by Bacteroides_ovatus.CDS.5367. Rhea 23923; KEGG R04559; MetaNetX MNXR95494, MNXR108966.
- PPi + H+ + AICAR <-> PRPP + 5-Amino-4-imidazolecarboxyamide in the cytosol. 1-(5'-Phosphoribosyl)-5-amino-4-imidazolecarboxamide:pyrophosphate phosphoribosyltransferase (EC 2.4.2.7), encoded by Bacteroides_ovatus.CDS.449. Rhea 31138; KEGG R04378; MetaNetX MNXR95483.
- PRPP + Adenine -> PPi + AMP + H+ in the cytosol. AMP:diphosphate phospho-D-ribosyltransferase (EC 2.4.2.8, 2.4.2.7), encoded by Bacteroides_ovatus.CDS.449. Rhea 16612; KEGG R00190; MetaNetX MNXR95482.
- H2O + L-Glutamine + PRPP -> PPi + L-Glutamate + H+ + 5-Phosphoribosylamine in the cytosol. 5-phosphoribosylamine:diphosphate phospho-alpha-D-ribosyltransferase (glutamate-amidating) (EC 2.4.2.14), encoded by Bacteroides_ovatus.CDS.2832 and Bacteroides_ovatus.CDS.1891. Rhea 14908; KEGG R01072; MetaNetX MNXR100287.
- ATP + Glycine + 5-Phosphoribosylamine -> ADP + Phosphate + H+ + GAR in the cytosol. 5-Phospho-D-ribosylamine:glycine ligase (ADP-forming) (EC 6.3.4.13), encoded by Bacteroides_ovatus.CDS.433. Rhea 17456; KEGG R04144; MetaNetX MNXR103139.
- 10-Formyltetrahydrofolate + GAR <-> H+ + Tetrahydrofolate + N-Formyl-GAR in the cytosol. 10-Formyltetrahydrofolate:5'-phosphoribosylglycinamide formyltransferase (EC 2.1.2.2), encoded by Bacteroides_ovatus.CDS.607. Rhea 15056; KEGG R04325; MetaNetX MNXR139268.
- 10-Formyltetrahydrofolate + AICAR <-> Tetrahydrofolate + FAICAR in the cytosol. 10-Formyltetrahydrofolate:5'-phosphoribosyl-5-amino-4-imidazolecarboxamide formyltransferase (EC 2.1.2.3), encoded by Bacteroides_ovatus.CDS.2875 and Bacteroides_ovatus.CDS.1050. Rhea 22195; KEGG R04560; MetaNetX MNXR139287.
- H2O + IMP <-> FAICAR in the cytosol. IMP 1,2-hydrolase (decyclizing) (EC 3.5.4.10, 2.1.2.3), encoded by Bacteroides_ovatus.CDS.1050. Rhea 18448; KEGG R01127; MetaNetX MNXR100783.
- H2O + ATP + L-Glutamine + N-Formyl-GAR -> ADP + Phosphate + L-Glutamate + H+ + 5'-Phosphoribosylformylglycinamidine in the cytosol. 5'-Phosphoribosylformylglycinamide:L-glutamine amido-ligase (ADP-forming) (EC 6.3.5.3), encoded by Bacteroides_ovatus.CDS.3590. Rhea 17132; KEGG R04463; MetaNetX MNXR108904, MNXR139278.
- ATP + 5'-Phosphoribosylformylglycinamidine -> ADP + Phosphate + H+ + AIR in the cytosol. 2-(Formamido)-N1-(5-phosphoribosyl)acetamidine cyclo-ligase (ADP-forming) (EC 6.3.3.1), encoded by Bacteroides_ovatus.CDS.2234. Rhea 23033, 23035; KEGG R04208; MetaNetX MNXR139261, MNXR108734.
- H2O + IMP -> Phosphate + Inosine in the cytosol. Inosine 5'-monophosphate phosphohydrolase (EC 3.1.3.99, 3.1.3.5), encoded by Bacteroides_ovatus.CDS.4423 or (Bacteroides_ovatus.CDS.4936 and Bacteroides_ovatus.CDS.3272 and Bacteroides_ovatus.CDS.4935) or Bacteroides_ovatus.CDS.2848. Rhea 27719, 27721; KEGG R01126; MetaNetX MNXR102030.
- H2O + NAD + IMP <-> NADH + H+ + XMP in the cytosol. IMP:NAD+ oxidoreductase (EC 1.1.1.205), encoded by Bacteroides_ovatus.CDS.5326. Rhea 11711; KEGG R01130; MetaNetX MNXR100830, MNXR138530.
- Phosphate + Deoxyinosine <-> HYXN + deoxyribose-1-phosphate in the cytosol. Deoxyinosine:orthophosphate ribosyltransferase (EC 2.4.2.1, 2.4.2.4), encoded by Bacteroides_ovatus.CDS.5014 and Bacteroides_ovatus.CDS.1912. Rhea 27753; KEGG R02748; MetaNetX MNXR103348, MNXR138730.
- Phosphate + Deoxyadenosine <-> Adenine + deoxyribose-1-phosphate in the cytosol. Deoxyadenosine:orthophosphate ribosyltransferase (EC 2.4.2.1), encoded by Bacteroides_ovatus.CDS.5014 and Bacteroides_ovatus.CDS.1912. Rhea 27745; KEGG R02557; MetaNetX MNXR103344, MNXR138728.
- H2O + AMP <-> ribose-5-phosphate + Adenine in the cytosol. AMP phosphoribohydrolase (EC 3.2.2.4), encoded by Bacteroides_ovatus.CDS.2392. Rhea 20130, 20132; KEGG R00182; MetaNetX MNXR106425.
- Phosphate + Adenosine <-> Adenine + Ribose 1-phosphate in the cytosol. Adenosine:phosphate alpha-D-ribosyltransferase (EC 2.4.2.1), encoded by Bacteroides_ovatus.CDS.5014 and Bacteroides_ovatus.CDS.1912. Rhea 27645; KEGG R01561; MetaNetX MNXR103343.
- H2O + Guanosine 3',5'-bis(diphosphate) -> PPi + GDP in the cytosol. guanosine-3',5'-bis(diphosphate) 3'-diphosphohydrolase (EC 3.1.7.2), encoded by Bacteroides_ovatus.CDS.4429. Rhea 14256, 14254; KEGG R00336; MetaNetX MNXR103109.
- GTP + trdrd -> H2O + dGTP + trdox in the cytosol. 2'-Deoxyguanosine 5'-triphosphate:oxydized-thioredoxin 2'-oxidoreductase (EC 1.17.4.2), encoded by Bacteroides_ovatus.CDS.4057 and Bacteroides_ovatus.CDS.4233. KEGG R02020; MetaNetX MNXR104073.
- Pyruvate + dGTP <-> Phosphoenolpyruvate + H+ + dGDP in the cytosol. dGTP:pyruvate 2-O-phosphotransferase (EC 2.7.1.40), encoded by Bacteroides_ovatus.CDS.26. Rhea 30794; KEGG R01858; MetaNetX MNXR95613.
- Pyruvate + dATP <-> Phosphoenolpyruvate + H+ + dADP in the cytosol. dATP:pyruvate 2-O-phosphotransferase (EC 2.7.1.40), encoded by Bacteroides_ovatus.CDS.26. Rhea 30730; KEGG R01138; MetaNetX MNXR97145.
- ATP + H+ + dAMP <-> ADP + dADP in the cytosol. ATP:dAMP phosphotransferase (EC 2.7.4.3, 2.7.4.11), encoded by Bacteroides_ovatus.CDS.2087. Rhea 23103; KEGG R01547; MetaNetX MNXR96117.
- ATP + dADP <-> ADP + dATP in the cytosol. ATP:dADP phosphotransferase (EC 2.7.4.6), encoded by Bacteroides_ovatus.CDS.5174. Rhea 27677, 27675; KEGG R01137; MetaNetX MNXR101940.
- ATP + H+ + dGMP <-> ADP + dGDP in the cytosol. ATP:(d)GMP phosphotransferase (EC 2.7.4.8, 2.7.4.12), encoded by Bacteroides_ovatus.CDS.4218. Rhea 12698, 12700; KEGG R02090; MetaNetX MNXR97320.
- ATP + dGDP <-> ADP + dGTP in the cytosol. ATP:dGDP phosphotransferase (EC 2.7.4.6), encoded by Bacteroides_ovatus.CDS.5174. Rhea 27691, 27693; KEGG R01857; MetaNetX MNXR96118.
- H2O + dGTP -> PPi + 2 H+ + dGMP in the cytosol. 2'-Deoxyguanosine 5'-triphosphate diphosphohydrolase (EC 3.6.1.19, 3.6.1.-), encoded by Bacteroides_ovatus.CDS.2135. Rhea 28365; KEGG R01855; MetaNetX MNXR102049.
- H2O + dGMP -> Phosphate + Deoxyguanosine in the cytosol. 2'-Deoxyguanosine 5'-monophosphate phosphohydrolase (EC 3.1.3.5), encoded by Bacteroides_ovatus.CDS.2848 or Bacteroides_ovatus.CDS.4423 or (Bacteroides_ovatus.CDS.4936 and Bacteroides_ovatus.CDS.3272 and Bacteroides_ovatus.CDS.4935). Rhea 29382; KEGG R01968; MetaNetX MNXR102038.
- 5-Hydroxy-2-oxo-4-ureido-2,5-dihydro-1H-imidazole-5-carboxylate -> CO2 + (R)-Allantoin in the cytosol. rxn04457, no gene assigned. KEGG R06605; MetaNetX MNXR110387.
- ATP + GDP <-> ADP + GTP in the cytosol. ATP:GDP phosphotransferase (EC 2.7.4.6), encoded by Bacteroides_ovatus.CDS.5174. Rhea 27689, 27687; KEGG R00330; MetaNetX MNXR96119.
- H2O + AMP -> Phosphate + Adenosine in the cytosol. Adenosine 5'-monophosphate phosphohydrolase (EC 3.1.3.5), encoded by Bacteroides_ovatus.CDS.4423 or (Bacteroides_ovatus.CDS.4936 and Bacteroides_ovatus.CDS.3272 and Bacteroides_ovatus.CDS.4935). Rhea 29378, 29376; KEGG R00183; MetaNetX MNXR102037.
- 5-phosphoribosyl-5-carboxyaminoimidazole <-> 5'-Phosphoribosyl-4-carboxy-5-aminoimidazole in the cytosol. 5-carboxyamino-1-(5-phospho-D-ribosyl)imidazole carboxymutase (EC 5.4.99.18), encoded by Bacteroides_ovatus.CDS.4915. Rhea 13194, 13196; KEGG R07405; MetaNetX MNXR95645.
- ATP + L-Aspartate + 5'-Phosphoribosyl-4-carboxy-5-aminoimidazole -> ADP + Phosphate + H+ + SAICAR in the cytosol. 1-(5-Phosphoribosyl)-5-amino-4-carboxyimidazole:L-aspartate ligase (ADP-forming) (EC 6.3.2.6), encoded by Bacteroides_ovatus.CDS.2226. Rhea 22629, 22631; KEGG R04591; MetaNetX MNXR103158, MNXR108987.
- ATP + IDP <-> ADP + ITP in the cytosol. ATP:IDP phosphotransferase (EC 2.7.4.6), encoded by Bacteroides_ovatus.CDS.5174. Rhea 30350; KEGG R00722; MetaNetX MNXR101941.
- H2O + ITP -> PPi + 2 H+ + IMP in the cytosol. Inosine 5'-triphosphate pyrophosphohydrolase (EC 3.6.1.19, 3.6.1.8, 3.6.1.-), encoded by Bacteroides_ovatus.CDS.289. Rhea 29400, 29402; KEGG R00720; MetaNetX MNXR102056.
- H2O + ADPribose -> AMP + 2 H+ + ribose-5-phosphate in the cytosol. ADPribose ribophosphohydrolase (EC 3.6.1.53, 3.6.1.13, 3.6.1.-, 3.6.1.21), encoded by Bacteroides_ovatus.CDS.3414. Rhea 10413, 10415; KEGG R01054; MetaNetX MNXR106807.
- Pyruvate + GTP -> GDP + Phosphoenolpyruvate + H+ in the cytosol. GTP:pyruvate 2-O-phosphotransferase (EC 2.7.1.40), encoded by Bacteroides_ovatus.CDS.26. Rhea 30298; KEGG R00430; MetaNetX MNXR100460.
- ATP + GTP -> AMP + 2 H+ + Guanosine 5'-triphosphate,3'-diphosphate in the cytosol. ATP:GTP 3'-diphosphotransferase (EC 2.7.6.5), encoded by Bacteroides_ovatus.CDS.2635 or Bacteroides_ovatus.CDS.4429. Rhea 22091, 22089; KEGG R00429; MetaNetX MNXR100457.
- H2O + 2',3'-Cyclic AMP -> H+ + 3'-AMP in the cytosol. 2',3'-Cyclic AMP 3'-nucleotidohydrolase (EC 3.1.4.16), encoded by Bacteroides_ovatus.CDS.3272. Rhea 27887, 27889; KEGG R03537; MetaNetX MNXR94722.
- H2O + 2',3'-Cyclic GMP -> H+ + Gp in the cytosol. 2',3'-Cyclic GMP 3'-nucleotidohydrolase (EC 3.1.4.16), encoded by Bacteroides_ovatus.CDS.3272. Rhea 27859, 27861; KEGG R05135; MetaNetX MNXR94725, MNXR139335.
- H2O + GTP -> Phosphate + GDP + H+ in the cytosol. GTP phosphohydrolase (vesicle-releasing) (EC 3.6.5.4, 3.6.5.2, 3.6.5.3, 3.6.5.5, 3.6.1.15, 3.6.5.1, 3.6.5.6, 3.6.1.5), encoded by Bacteroides_ovatus.CDS.3891 or Bacteroides_ovatus.CDS.1206. Rhea 19672, 19670; KEGG R00335; MetaNetX MNXR102043.
- H2O + dAMP -> Phosphate + Deoxyadenosine in the cytosol. 2'-Deoxyadenosine 5'-monophosphate phosphohydrolase (EC 3.1.3.5), encoded by (Bacteroides_ovatus.CDS.4936 and Bacteroides_ovatus.CDS.3272 and Bacteroides_ovatus.CDS.4935) or Bacteroides_ovatus.CDS.4423 or Bacteroides_ovatus.CDS.2848. Rhea 29374; KEGG R02088; MetaNetX MNXR102036.
- H2O + GTP -> PPi + 2 H+ + GMP in the cytosol. GTP diphosphohydrolase (diphosphate-forming) (EC 3.6.1.19, 3.6.1.8), encoded by Bacteroides_ovatus.CDS.2135. Rhea 29394; KEGG R00426; MetaNetX MNXR102052.
- GDP + trdrd -> H2O + dGDP + trdox in the cytosol. 2'-Deoxyguanosine 5'-diphosphate:oxidized-thioredoxin 2'-oxidoreductase (EC 1.17.4.1), encoded by Bacteroides_ovatus.CDS.2656 and Bacteroides_ovatus.CDS.1244 and Bacteroides_ovatus.CDS.3935 and Bacteroides_ovatus.CDS.4199 and Bacteroides_ovatus.CDS.1580 and Bacteroides_ovatus.CDS.1581 and Bacteroides_ovatus.CDS.2160 and Bacteroides_ovatus.CDS.3850. Rhea 28033, 28032; KEGG R02019; MetaNetX MNXR104062.
- H2O + ATP -> PPi + AMP + 2 H+ in the cytosol. ATP diphosphohydrolase (diphosphate-forming) (EC 3.6.1.8), encoded by Bacteroides_ovatus.CDS.2135. Rhea 14248, 14246; KEGG R00087; MetaNetX MNXR102054.
- ATP + dIDP <-> ADP + dITP in the cytosol. ATP:dIDP phosphotransferase (EC 2.7.4.6), encoded by Bacteroides_ovatus.CDS.5174. Rhea 30942; KEGG R03530; MetaNetX MNXR101934.
- H2O + dITP -> PPi + 2 H+ + dIMP in the cytosol. 2'-Deoxyinosine-5'-triphosphate pyrophosphohydrolase (EC 3.6.1.19, 3.6.1.-), encoded by Bacteroides_ovatus.CDS.289. Rhea 28343, 28345; KEGG R03531; MetaNetX MNXR102050.
- ATP + trdrd -> H2O + dATP + trdox in the cytosol. 2'-Deoxyadenosine 5'-triphosphate:oxydized-thioredoxin 2'-oxidoreductase (EC 1.17.4.2), encoded by Bacteroides_ovatus.CDS.4057 and Bacteroides_ovatus.CDS.4233. KEGG R02014; MetaNetX MNXR104070.